# Vancomycin resistance - Cellulomonas sp. ES6
KEGG pathway cele01502
Organism: Cellulomonas sp. ES6 (Prokaryotes > Bacteria > Actinomycetota > Cellulomonas)
Derived from the reference map by orthology, which does not show that the pathway is active here.
Only part of this genome's gene assignments is listed here.
Class: Human Diseases > Drug resistance: antimicrobial

Vancomycin (VCM) is a glycopeptide antibiotic agent that inhibits the synthesis of peptidolgycan in the production of bacterial cell walls. It is active in most Gram-positive bacteria and acts by binding to the D-Ala-D-Ala C-terminus of pentapeptide, thus blocking the addition of subunits to the peptidoglycan backbone. The resistance to VCM was first described among enterococci in the late 1980s in Europe. Subsequently, vancomycin-resistant enteococci (VRE) have been observed in many countries. The genes encoding resistance are carried on plasmids that can tranfer themselves from cell to cell and on tranponsons that can jump from plamids to the chromosome. Up to now, at least six resistance operon types are characterized, namely VanA, VanB, VanC, VanD, VanE and VanG. The VanA and VanB operons are detected on plasmids or in the chromosome, whereas the rest are found in the chromosome. In addition, Streptomyces, which is non-pathogenic, non-glycopeptide-producing actinomycete, also shows high-level resistance to VCM. In Streptomyces, novel genes (vanK and vanJ) are characterized with no counterparts found in the resistance clusters of pathogenic bacteria. The expression of vancomycin resistance pathway is induced by the VanS-VanR two component system, and D-Ala-D-Lac or D-Ala-D-Ser dipsipeptides are formed in place of D-Ala-D-Ala dipeptide. Thus, VCM cannot bind to pentadepsipeptide[D-Lac] or pentadepsipeptide[D-Ser]. The D-Ala-D-Lac variation shows high levels of resistance to VCM, especially in VanA type, wheras the D-Ala-D-Ser variation shows low levels of resistance. The modified pepidoglycan can interact with cross-linking enzymes (PBPs), thus cell wall is successfully formed.

Genes:
- mraY (P9841_18670): phospho-N-acetylmuramoyl-pentapeptide-transferase [K01000; EC 2.7.8.13]
- alr (P9841_15680): alanine racemase [K01775; EC 5.1.1.1]
- murF (P9841_18665): UDP-N-acetylmuramoyl-tripeptide--D-alanyl-D-alanine ligase [K01929; EC 6.3.2.10]
- P9841_00095: M15 family metallopeptidase [K07260; EC 3.4.17.14]
- P9841_14495: M15 family metallopeptidase [K07260; EC 3.4.17.14]
